Cardiolipin Biosynthesis CL(10:0/14:1(9Z)/20:0/26:1(11Z)) (PW004678)

Organism: Saccharomyces cerevisiae S288C
Source: YMDB

Reactions of these enzymes among the pathway's metabolites:
1. PA(10:0/14:1(9Z)) + Hydrogen Ion + Cytidine triphosphate => Pyrophosphate + CDP-DG(10:0/14:1(9Z)); enzyme: Phosphatidate cytidylyltransferase (CDS1), Phosphatidate cytidylyltransferase, mitochondrial (TAM41)
2. CDP-DG(10:0/14:1(9Z)) + Glycerol 3-phosphate => PGP(16:0/16:0) + Hydrogen Ion + Cytidine monophosphate; enzyme: CDP-diacylglycerol--glycerol-3-phosphate 3-phosphatidyltransferase (PGS1)
3. PGP(16:0/16:0) + water => phosphate + PG(16:0/16:0); enzyme: Phosphatidylglycerophosphatase GEP4, mitochondrial (GEP4)
4. PG(16:0/16:0) + CDP-DG(20:0/26:1(11Z)) => Cytidine monophosphate + Hydrogen Ion + CL(10:0/14:1(9Z)/20:0/26:1(11Z)); enzyme: Cardiolipin synthase (CRD1)
5. CL(10:0/14:1(9Z)/20:0/26:1(11Z)) => 1-MLCL(0:0/10:0/14:1(9Z)/20:0); enzyme: Cld1p (N1P9W4)
6. 2-MLCL(10:0/14:1(9Z)/20:0/0:0) => CL(10:0/14:1(9Z)/20:0/26:1(11Z)); enzyme: Taz1p (N1NWI7)

Proteins:
Probable 1-acyl-sn-glycerol-3-phosphate acyltransferase (SLC1, YDL052C, P33333); Glycerol-3-phosphate O-acyltransferase 1 (GPT1, YBL011W, P32784); Glycerol-3-phosphate O-acyltransferase 2 (GPT2, YKR067W, P36148); Lysophospholipid acyltransferase (ALE1, YOR175C, Q08548); CDP-diacylglycerol--glycerol-3-phosphate 3-phosphatidyltransferase (PGS1, YCL004W, P25578); Phosphatidate cytidylyltransferase (CDS1, YBR029C, P38221); Cardiolipin synthase (CRD1, YDL142C, Q07560); Lipase 5 (TGL5, YOR081C, Q12043); Lipase 4 (TGL4, YKR089C, P36165); Phosphatidylglycerophosphatase GEP4, mitochondrial (GEP4, YHR100C, P38812); Taz1p (N1NWI7); Cld1p (N1P9W4); Mitochondrial distribution and morphology protein 35 (MDM35, YKL053C-A, O60200); Mitochondrial distribution and morphology protein 10 (MDM10, YAL010C, P18409); Maintenance of mitochondrial morphology protein 1 (MMM1, YLL006W, P41800); Mitochondrial distribution and morphology protein 34 (MDM34, YGL219C, P53083); Phosphatidate cytidylyltransferase, mitochondrial (TAM41, YGR046W, P53230); Protein UPS1, mitochondrial (UPS1, YLR193C, Q05776); Lysophosphatidic acid:oleoyl-CoA acyltransferase 1 (LOA1, YPR139C, Q06508); Mitochondrial distribution and morphology protein 12 (MDM12, YOL009C, Q92328)

Metabolites:
Coenzyme A; Glycerol 3-phosphate; Pyrophosphate; LPA(16:0/0:0); Cytidine triphosphate; Palmityl-CoA; Dihydroxyacetone phosphate; Cytidine monophosphate; NADPH; NADP; hexadec-2-enoyl-CoA; palmitoyl-CoA; hydron; water; phosphate; PA(16:0/16:1(9Z)); CL(10:0/14:1(9Z)/20:0/26:1(11Z)); 1-MLCL(0:0/10:0/14:1(9Z)/20:0); 2-MLCL(10:0/14:1(9Z)/20:0/0:0); CDP-DG(10:0/14:1(9Z)); CDP-DG(20:0/26:1(11Z)); PA(10:0/14:1(9Z)); PGP(16:0/16:0); PG(16:0/16:0); Glycerone phosphate